One subsystem of NP_bin_63_pep (JianfengLiu1/Biohydrogen_GEMs_iMeta), a genome-scale metabolic model of an organism or community that the file does not name: 11 reactions and 10 genes.
The model file names no subsystems; reactions are grouped by the subsystem or pathway that their identifiers have in BiGG, VMH, KEGG or MetaCyc, so a group may be only a fragment of its pathway.

1. Acetylornithine transaminase, EC 2.6.1.11
   N2-Acetyl-L-ornithine + 2-Oxoglutarate <-> N-Acetyl-L-glutamate 5-semialdehyde + L-Glutamate  (cytosol)
   Genes: NP_bin_63_GM000265 or NP_bin_63_GM001315
   Rhea 18049, 18050; KEGG R02283; MetaNetX MNXR95388

2. N-acetyl-g-glutamyl-phosphate reductase, EC 1.2.1.38
   N-Acetyl-L-glutamate 5-semialdehyde + NADP+ + Phosphate <-> N-Acetyl-L-glutamyl 5-phosphate + H+ + NADPH  (cytosol)
   Rhea 21588, 21589; KEGG R03443; MetaNetX MNXR95530

3. N-acetylglutamate synthase, EC 2.3.1.1
   Acetyl-CoA + L-Glutamate -> N-Acetyl-L-glutamate + CoA + H+  (cytosol)
   Genes: NP_bin_63_GM000469
   Rhea 24292, 24293; KEGG R00259; MetaNetX MNXR95259

4. Acetylglutamate kinase, EC 2.7.2.8
   N-Acetyl-L-glutamate + ATP -> N-Acetyl-L-glutamyl 5-phosphate + ADP  (cytosol)
   Genes: NP_bin_63_GM000438
   Rhea 14629, 14630; KEGG R02649; MetaNetX MNXR95256

5. Carbamoyl-phosphate synthase (glutamine-hydrolysing), EC 6.3.5.5
   2 ATP + L-Glutamine + H2O + Bicarbonate -> 2 ADP + Carbamoyl phosphate + L-Glutamate + 2 H+ + Phosphate  (cytosol)
   Genes: NP_bin_63_GM000138
   Rhea 18633, 18634; KEGG R00575; MetaNetX MNXR96485

6. Ornithine carbamoyltransferase, EC 2.1.3.3
   Carbamoyl phosphate + Ornithine <-> L-Citrulline + H+ + Phosphate  (cytosol)
   Genes: NP_bin_63_GM001686
   Rhea 19513, 19514; KEGG R01398; MetaNetX MNXR102137

7. Argininosuccinate synthase, EC 6.3.4.5
   L-Aspartate + ATP + L-Citrulline -> AMP + N(omega)-(L-Arginino)succinate + H+ + Diphosphate  (cytosol)
   Genes: NP_bin_63_GM001020
   Rhea 10932, 10933; KEGG R01954; MetaNetX MNXR138060

8. Argininosuccinate lyase, EC 4.3.2.1
   N(omega)-(L-Arginino)succinate <-> L-Arginine + Fumarate  (cytosol)
   Genes: NP_bin_63_GM000557
   Rhea 24020, 24021; KEGG R01086; MetaNetX MNXR138059

9. Ornithine cyclodeaminase, EC 4.3.1.12
   Ornithine <-> Ammonium + L-Proline  (cytosol)
   Genes: NP_bin_63_GM001180
   Rhea 24368, 24369; KEGG R00671; MetaNetX MNXR102218

10. Succinate-semialdehyde dehydrogenase (NAD), EC 1.2.1.16, 1.2.1.24
   H2O + NAD+ + Succinic semialdehyde -> 2 H+ + NADH + Succinate  (cytosol)
   Genes: NP_bin_63_GM001400
   Rhea 13217, 13218; KEGG R00713; MetaNetX MNXR104540

11. Succinate-semialdehyde dehydrogenase (NADP), EC 1.2.1.16, 1.2.1.79
   H2O + NADP+ + Succinic semialdehyde -> 2 H+ + NADPH + Succinate  (cytosol)
   Genes: NP_bin_63_GM001400
   Rhea 13213, 13214; KEGG R00714; MetaNetX MNXR104541

Genes: NP_bin_63_GM000438, NP_bin_63_GM000469, NP_bin_63_GM000265, NP_bin_63_GM001315, NP_bin_63_GM000557, NP_bin_63_GM001020, NP_bin_63_GM000138, NP_bin_63_GM001686, NP_bin_63_GM001180, NP_bin_63_GM001400

Subsystem: Arginine and proline metabolism